methylerythritol phosphate pathway II in an organism or community that the file does not name
Subsystem of output_orthofinder_from_LF82 (PaulineGHG/aucomana), a genome-scale metabolic model of an organism or community that the file does not name. It holds 7 reactions and 6 genes.

reaction | equation | compartment | EC | gene rule | PMID
2.7.1.148-RXN: 4-diphosphocytidyl-2-C-methyl-D-erythritol kinase | 4-(cytidine 5'-diphospho)-2-C-methyl-D-erythritol + ATP -> H+ + 2-phospho-4-(cytidine 5'-diphospho)-2-C-methyl-D-erythritol + ADP | cytosol | - | ECIAI1_1229 | -
RXN0-302: 2-C-methyl-D-erythritol 2,4-cyclodiphosphate synthase | 2-phospho-4-(cytidine 5'-diphospho)-2-C-methyl-D-erythritol -> 2-C-methyl-D-erythritol-2,4-cyclodiphosphate + CMP | cytosol | - | ECIAI1_2847 | -
RXN0-882: 4-hydroxy-3-methylbut-2-en-1-yl diphosphate synthase | 2-C-methyl-D-erythritol-2,4-cyclodiphosphate + 2 a reduced ferredoxin [iron-sulfur] cluster + H+ -> (E)-4-hydroxy-3-methylbut-2-en-1-yl diphosphate + 2 an oxidized ferredoxin [iron-sulfur] cluster + H2O | cytosol | - | ECIAI1_2567 | -
ISPH2-RXN: 4-hydroxy-3-methylbut-2-enyl diphosphate reductase | (E)-4-hydroxy-3-methylbut-2-en-1-yl diphosphate + 2 a reduced ferredoxin [iron-sulfur] cluster + 2 H+ -> isopentenyl diphosphate + 2 an oxidized ferredoxin [iron-sulfur] cluster + H2O | cytosol | - | ECIAI1_0030 | -
RXN0-884: 4-hydroxy-3-methylbut-2-enyl diphosphate reductase | (E)-4-hydroxy-3-methylbut-2-en-1-yl diphosphate + 2 a reduced ferredoxin [iron-sulfur] cluster + 2 H+ -> prenyl diphosphate + 2 an oxidized ferredoxin [iron-sulfur] cluster + H2O | cytosol | - | ECIAI1_0030 | -
DXPREDISOM-RXN: 1-deoxy-D-xylulose 5-phosphate reductoisomerase | 2-C-methyl-D-erythritol 4-phosphate + NADP+ <-> 1-deoxy-D-xylulose 5-phosphate + NADPH + H+ | cytosol | - | ECIAI1_0171 | -
DXS-RXN: 1-deoxy-D-xylulose-5-phosphate synthase | H+ + pyruvate + D-glyceraldehyde 3-phosphate -> 1-deoxy-D-xylulose 5-phosphate + CO2 | cytosol | - | ECIAI1_0420 | -

Genes: ECIAI1_1229, ECIAI1_0171, ECIAI1_0420, ECIAI1_0030, ECIAI1_2847, ECIAI1_2567